A KEGG organism pathway
Organism: Nocardioides sp. WV_118_6 (Prokaryotes > Bacteria > Actinomycetota > Nocardioides)
Projected from a reference pathway through KEGG orthologs, so not all of it need apply to this organism.
Only part of this genome's gene assignments is listed here.

Reactions:
- Sulfate => Adenylyl sulfate. ATP + Sulfate <=> Diphosphate + Adenylyl sulfate (R00529, EC 2.7.7.4). Catalysed by sulfate adenylyltransferase subunit 2: cysD (ABFU82_14985).

Name of this pathway: Sulfur cycle - Nocardioides sp. WV_118_6
KEGG pathway nocw01320
Class: Pathway map
